Pyrimidine catabolism in [Eubacterium] siraeum DSM 15702
Subsystem of MegaModel for ASV00594;seqs=30734;samples=210 from 1 members (ModelSEED/MicrobiomeNotebooks), a genome-scale metabolic model of [Eubacterium] siraeum DSM 15702. It holds 9 reactions and 7 genes.
The model file names no subsystems; reactions are grouped by the subsystem or pathway that their identifiers have in BiGG, VMH, KEGG or MetaCyc, so a group may be only a fragment of its pathway.

1. dCMP deaminase irreversible
   dCMP + H2O + H+ -> dUMP + Ammonium  (cytosol)
   Genes: 428128.7.peg.1508

2. NAD dependent dihydoorotic acid dehydrogenase
   (S)-dihydroorotate + NAD+ -> H+ + NADH + Orotate  (cytosol)
   Genes: 428128.7.735_10.peg or 428128.7.736_11.peg

3. Dihydropyrimidinase (5, 6-Dihydrouracil), EC 3.5.2.2
   5,6-dihydrouracil + H2O -> N-carbamoyl-beta-alaninate + H+  (cytosol)
   Genes: 428128.7.peg.1568

4. B-Ureidopropionase, EC 3.5.1.6
   N-carbamoyl-beta-alaninate + H2O + 2 H+ -> beta-alanine + CO2 + Ammonium  (cytosol)
   Genes: 428128.7.peg.1618

5. Dihydropyrimidinase (Dihydrothymine), EC 3.5.2.2
   5,6-dihydrothymine + H2O -> 3-Ureidoisobutyrate + H+  (cytosol)
   Genes: 428128.7.peg.1568

6. Beta-Ureidopropionase (D-3-Amino-Isobutanoate Forming)
   3-Ureidoisobutyrate + H2O + 2 H+ -> D-3-Amino-isobutanoate + CO2 + Ammonium  (cytosol)
   Genes: 428128.7.peg.1618

7. Dihydrothymin Dehydrogenase (NADP), EC 1.3.1.2
   5,6-dihydrothymine + NADP+ <-> Thymine + H+ + NADPH  (cytosol)
   Genes: 428128.7.peg.1567

8. dihydrouracil dehydrogenase (NADP) irreversible
   5,6-dihydrouracil + NADP+ -> uracil + H+ + NADPH  (cytosol)
   Genes: 428128.7.peg.1567

9. P1,P4-Bis(5-nucleosyl)-tetraphosphate nucleotidohydrolase, EC 3.6.1.17
   P1,P4-Bis(5-uridyl) tetraphosphate; UppppU + H2O <-> 2 H+ + UMP + UTP  (cytosol)
   Genes: 428128.7.peg.918